747.973 (emmamglass/Bacterial_Pathogens_GENRE_Database): Lysine biosynthesis
Organism: Pasteurella multocida
10 reactions and 13 genes.
The model file names no subsystems; reactions are grouped by the subsystem or pathway that their identifiers have in BiGG, VMH, KEGG or MetaCyc, so a group may be only a fragment of its pathway.
The model names genes by KEGG entries, such as hmo:HM1_1592. These are probably homologs, not this organism's own genes.

1. N-Succinyl-LL-2,6-diaminoheptanedioate amidohydrolase (rxn01973_c), EC 3.5.1.18
   N-Succinyl-L-2,6-diaminopimelate + H2O <-> Succinate + LL-2,6-Diaminopimelate  (cytosol)
   Genes: pdag:4362423_00253

2. DAPE (rxn27789_c), EC 5.1.1.7
   LL-2,6-Diaminopimelate <-> meso-2,6-Diaminopimelate  (cytosol)
   Genes: pdag:4362423_02052

3. Udp-N-Acetylmuramoyl-L-Alanyl-D-Glutamate:(L)-Meso-2,6-Diaminoheptanedioate Gamma-Ligase (Adp-Forming) (rxn02011_c), EC 6.3.2.13
   ATP + meso-2,6-Diaminopimelate + UDP-N-acetylmuramoyl-L-alanyl-D-glutamate -> UDP-N-acetylmuramoyl-L-alanyl-D-gamma-glutamyl-meso-2-6-diaminopimelate + ADP + Phosphate + H+  (cytosol)
   Genes: pdag:4362423_00237

4. UDP-N-acetylmuramoyl-L-alanyl-D-glutamyl-meso-2,6-diaminopimeloyl-D-alanyl-D-alanine synthetase (rxn13914_c), EC 6.3.2.10, 6.3.2.15
   UDP-N-acetylmuramoyl-L-alanyl-D-gamma-glutamyl-meso-2-6-diaminopimelate + ATP + Ala-Ala <-> ADP + Phosphate + H+ + UDP-N-acetylmuramoyl-L-alanyl-D-glutamyl-6-carboxy-L-lysyl-D-alanyl- D-alanine  (cytosol)
   Genes: pdag:4362423_00238 or hmo:HM1_1592 or kim:G3T16_04170 or halk:CUU95_12670

5. DAP-decarboxylase (rxn27788_c), EC 4.1.1.20
   H+ + meso-2,6-Diaminopimelate -> CO2 + L-Lysine  (cytosol)
   Genes: pdag:4362423_01449

6. Succinyl-Coa:2,3,4,5-Tetrahydropyridine-2,6-Dicarboxylate N-Succinyltransferase (rxn03031_c), EC 2.3.1.117
   tetrahydrodipicolinate + H2O + Succinyl-CoA <-> N-Succinyl-L-2-amino-6-oxopimelate + CoA  (cytosol)
   Genes: pdag:4362423_00723 or sper:EW093_11820

7. N-Succinyl-L-2,6-Diaminoheptanedioate:2-Oxoglutarate Amino-Transferase (rxn03087_c), EC 2.6.1.17
   2-Oxoglutarate + N-Succinyl-L-2,6-diaminopimelate <-> L-Glutamate + N-Succinyl-L-2-amino-6-oxopimelate  (cytosol)
   Genes: pdag:4362423_00212

8. 2-Aminoadipic Aminotransferase (rxn17384_c), EC 2.6.1.39
   L-2-Aminoadipate + 2-Oxoglutarate <-> L-Glutamate + 2-Oxoadipate  (cytosol)
   Genes: cfm:BJL90_18620

9. (S)-2,3,4,5-tetrahydropyridine-2,6-dicarboxylate:NAD(P)+ oxidoreductase (rxn27816_c), EC 1.3.1.26
   NAD + tetrahydrodipicolinate <-> Dihydrodipicolinate + NADH + H+  (cytosol)
   Genes: pdag:4362423_00636

10. (S)-2,3,4,5-tetrahydropyridine-2,6-dicarboxylate:NAD(P)+ oxidoreductase (rxn27815_c), EC 1.3.1.26
   NADP + tetrahydrodipicolinate <-> NADPH + H+ + Dihydrodipicolinate  (cytosol)
   Genes: pdag:4362423_00636